638_or_mb1_mdr_rdr_dp_mb2_lib_bz_fix (JorgeAEP/JorgeEspejel_MasterThesis): Central Metabolism
Organism: an organism or community that the file does not name
3 reactions and 4 genes.
The model file names no subsystems; reactions are grouped by the subsystem or pathway that their identifiers have in BiGG, VMH, KEGG or MetaCyc, so a group may be only a fragment of its pathway.

1. Isobutyryl-CoA mutase (IBTMr), EC 5.4.99.13
   Butanoyl-CoA <=> Isobutyryl-CoA  (cytosol)

2. Inositol 2-dehydrogenase (INS2D), EC 1.1.1.18
   Myo-Inositol + NAD+ => 2-Inosose + H+ + NADH  (cytosol)
   Genes: PIEJJB_02728 or PIEJJB_02821

3. 3-oxoacid CoA-transferase (Succinyl-CoA: acetoacetate) (OCOAT1), EC 2.8.3.5
   Acetoacetate + Succinyl-CoA <=> Acetoacetyl-CoA + Succinate  (cytosol)
   Genes: PIEJJB_00105 or (PIEJJB_00104 and PIEJJB_00105)

Genes: PIEJJB_02728, PIEJJB_02821, PIEJJB_00105, PIEJJB_00104